One subsystem of iPau21_Payne2021 (morganskim2/GEMCM_2026), a genome-scale metabolic model of Pseudomonas aeruginosa UCBPP-PA14: 19 reactions and 44 genes.

- FADH2 + Ubiquinone-8 -> FAD + Ubiquinol-8 in the default. succinate dehyrdogenase, encoded by sdhA and sdhB and sdhC and sdhD. *JAB 06/27/14 - correct cofactors according to Fuhrer and Sauer; *PY 06/11/14 Changed rightarrow to rightarrow *JAB 04/16/14 - fixed ub8 ref; ASB 03/24/14 - tentative subsystem assignment; JAB 01/31/14 - switched reaction directionality according to MetaCyc, kind of a weird way to incorporate ubiquinone into succinate dehydrogenase
- NADH [default] + 5 H+ [default] + Ubiquinone-8 [default] -> NAD [default] + Ubiquinol-8 [default] + 4 H+ [periplasm]. NADH dehydrogenase (ubiquinone-8 & 5 protons) (EC 1.6.5.3), encoded by nuoA and nuoB and nuoD and nuoE and nuoF and nuoG and nuoH and nuoI and nuoJ and nuoK and nuoL and nuoM and nuoN. *DDP 05/21/20 - moved extracellular hydrogen to periplasm to resolve ATP synthase loop; *JAB 04/16/14 - fixed ub8 ref; JAB 01/31/14 - switched reaction directionality to match MetaCyc
- NADH [default] + 5 H+ [default] + Ubiquinone-9 [default] -> Ubiquinol-9 [default] + NAD [default] + 4 H+ [periplasm]. NADH dehydrogenase (ubiquinone-9 & 5 protons), encoded by nuoA and nuoB and nuoD and nuoE and nuoF and nuoG and nuoH and nuoI and nuoJ and nuoK and nuoL and nuoM and nuoN. *DDP 05/21/20 - moved extracellular hydrogen to periplasm to resolve ATP synthase loop; *PY 06/11/14 Changed leqrightarrow to rightarrow *JAB 04/16/14 - ub8gequb9 fix; JAB 01/31/14 - switched reaction directionality to match MetaCyc
- NADH + Ubiquinone-8 + 4.5 H+ -> NAD + Ubiquinol-8 + 3.5 H+ in the default. NADH dehydrogenase (ubiquinone-8 & 3.5 protons) (EC 1.6.5.3), encoded by nuoN and nuoM and nuoL and nuoK and nuoJ and nuoI and nuoH and nuoG and nuoF and nuoE and nuoD and nuoB and nuoA. *JAB 06/27/14 - not sure why this reaction was included (rxn13726 performs same function), and decimals for 4.5 geq 3.5 nadh geq nad seem to have disappeared, so closing; Changed to irrev Closed in the default model.
- NADH + H+ + Ubiquinone-8 -> NAD + Ubiquinol-8 in the default. NADH dehydrogenase (ubiquinone-8 ) (EC 1.6.5.3, 1.6.5.8, 1.6.5.9), encoded by ndh or PA14_65760. *PY 06/11/14 Changed rightarrow to rightarrow *JAB 04/16/14 - fixed ub8 ref; JAB 01/31/14 - switched reaction directionality to match MetaCyc
- NADH + H+ + Ubiquinone-9 -> Ubiquinol-9 + NAD in the default. NADH dehydrogenase (ubiquinone-9 ) (EC 1.6.5.3, 1.6.5.8, 1.6.5.9), encoded by ndh or PA14_65760. *PY 06/11/14 Changed rightarrow to rightarrow *JAB 04/16/14 - ub8gequb9 fix; JAB 01/31/14 - switched reaction directionality to match MetaCyc
- NADPH + Q <-> NADP + semiquinone-8 in the default. quinone oxidoreductase, encoded by qor.
- NADP + H+ + ferrodoxin (reduced form 4:2) <-> NADPH + ferrodoxin (oxidized form 4:2) in the default. ferredoxin-NADP reductase (EC 1.18.1.2), encoded by fpr.
- NADPH + H+ + Ubiquinone-8 -> NADP + Ubiquinol-8 in the default. NADPH Quinone Reductase (Ubiquinone-8) (EC 1.6.5.2, 1.6.99.6), encoded by PA14_65760. *PY 06/11/14 Changed rightarrow to rightarrow *JAB 04/16/14 - fixed ub8 ref; ASB 03/25/14 - tentative subsystem assignment; JAB 01/31/14 - switched reaction directionality to match MetaCyc
- NADPH + H+ + Ubiquinone-9 -> Ubiquinol-9 + NADP in the default. NADPH quinone oxidoreductase (EC 1.6.5.2), encoded by PA14_48440 or PA14_51990 or PA14_65760. *DDP 2/17/20 - replaced rJB00265 with seed rxn36840. Same reaction. Updated GPR to include PA14_48440 and PA14_51990 associated with EC. *PY 06/11/14 Changed rightarrow to rightarrow *JAB 04/16/14 - ub8gequb9 fix; ASB 03/25/14 - tentative subsystem assignment; JAB 01/31/14 - switched reaction directionality to match MetaCyc
- 0.5 O2 + 2.5 H+ + Ubiquinol-8 -> H2O + 2.5 H+ + Ubiquinone-8 in the default. cytochrome oxidase bo3 (ubiquinol-8: 2.5 protons), encoded by cyoA and cyoB and cyoC and cyoD and cyoE. *PY 06/11/14 Changed rightarrow to rightarrow *JAB 04/16/14 - fixed ub8 ref;
- Ubiquinol-9 + 0.5 O2 + 2.5 H+ -> H2O + 2.5 H+ + Ubiquinone-9 in the default. cytochrome oxidase bo3 (ubiquinol-9: 2.5 protons), encoded by cyoA and cyoB and cyoC and cyoD and cyoE. *PY 06/11/14 Changed rightarrow to rightarrow *JAB 04/16/14 - ub8gequb9 fix;
- Glycerol-3-phosphate + Ubiquinone-8 -> Glycerone-phosphate + Ubiquinol-8 in the default. glycerol-3-phosphate dehydrogenase (ubiquinone-8) (EC 1.1.5.3), encoded by glpD2 or glpD. *PY 06/11/14 Changed rightarrow to rightarrow *JAB 04/16/14 - fixed ub8 ref, changed reaction direction based on MetaCyc
- Glycerol-3-phosphate + Ubiquinone-9 -> Ubiquinol-9 + Glycerone-phosphate in the default. glycerol-3-phosphate dehydrogenase (ubiquinone-9) (EC 1.1.5.3), encoded by glpD2 or glpD. *DDP 2/17/20 - replaced rJB00260 with seed rxn37440. Same reaction *PY 06/11/14 Changed rightarrow to rightarrow *JAB 04/16/14 - ub8gequb9 fix, changed reaction direction based on MetaCyc
- ADP [default] + Phosphate [default] + 4 H+ [periplasm] <-> H2O [default] + ATP [default] + 3 H+ [default]. ATP synthase (four protons for one ATP) (EC 3.6.3.14), encoded by atpA and atpB and atpC and atpD and atpE and atpF and atpG and atpH and atpI. *DDP 05/21/20 - moved extracellular hydrogen to periplasm to resolve ATP synthase loop; *JAB 02/19/14 - removed PA1104 or PA1697 isozymes from ATP synthase operon
- H2O + PPi -> 2 Phosphate + H+ in the default. Inorganic diphosphatase (EC 3.6.1.1), encoded by ppa. *PY 06/11/14 Changed number of H+ in products from 2 to 1 to fix mass imbalance.
- 2 H+ [default] + 2 Cytochrome c3+ [default] + Ubiquinol-8 [default] <-> 2 Cytochrome c2+ [default] + Ubiquinone-8 [default] + 4 H+ [periplasm]. cytochrome-c reductase (ubiquinone) (EC 1.10.2.2), encoded by PA14_57570 and PA14_57560 and PA14_57540. *DDP 05/21/20 - moved extracellular hydrogen to periplasm to resolve ATP synthase loop; *JAB 04/16/14 - fixed ub8 ref;
- Ubiquinol-9 [default] + 2 H+ [default] + 2 Cytochrome c3+ [default] <-> 2 Cytochrome c2+ [default] + Ubiquinone-9 [default] + 4 H+ [periplasm]. cytochrome-c reductase (ubiquinone) (EC 1.10.2.2), encoded by PA14_57570 and PA14_57560 and PA14_57540. *DDP 05/21/20 - moved extracellular hydrogen to periplasm to resolve ATP synthase loop; *JAB 04/16/14 - ub8gequb9 fix;
- H2O2 + 2 H+ + 2 Cytochrome c2+ <-> 2 H2O + 2 Cytochrome c3+ in the default. Ferrocytochrome-c:hydrogen-peroxide oxidoreductase (EC 1.11.1.5), encoded by ccpR.

Genes: sdhA, sdhB, sdhC, sdhD, nuoA, nuoB, nuoD, nuoE, nuoF, nuoG, nuoH, nuoI, nuoJ, nuoK, nuoL, nuoM, nuoN, ndh, PA14_65760, qor, fpr, PA14_48440, PA14_51990, cyoA, cyoB, cyoC, cyoD, cyoE, glpD2, glpD, PA14_57570, PA14_57560, PA14_57540, atpA, atpB, atpC, atpD, atpE, atpF, atpG, atpH, atpI, ppa, ccpR

Subsystem: Oxidative phosphorylation